Alanine, aspartate and glutamate metabolism in Vibrio anguillarum 775
Subsystem of KBase model GCF_000217675.1, a genome-scale metabolic model of Vibrio anguillarum 775. It holds 14 reactions and 21 genes.
The model file names no subsystems; reactions are grouped by the subsystem or pathway that their identifiers have in BiGG, VMH, KEGG or MetaCyc, so a group may be only a fragment of its pathway.

1. Succinate-semialdehyde:NADP+ oxidoreductase, EC 1.2.1.16, 1.2.1.79
   H2O + NADP + 4-Oxobutanoate => NADPH + Succinate + 2 H+  (cytosol)
   Genes: VAA_RS06645

2. L-Aspartic acid:oxygen oxidoreductase (deaminating), EC 1.4.3.16, 1.4.3.2
   H2O + O2 + L-Aspartate => NH3 + H2O2 + Oxaloacetate  (cytosol)
   Genes: VAA_RS03600

3. L-Aspartate:2-oxoglutarate aminotransferase, EC 2.6.1.1
   2-Oxoglutarate + L-Aspartate <=> L-Glutamate + Oxaloacetate  (cytosol)
   Genes: VAA_RS14575 and VAA_RS05790 and VAA_RS07505 and VAA_RS15855

4. L-glutamine:D-fructose-6-phosphate isomerase (deaminating), EC 2.6.1.16
   L-Glutamine + D-fructose-6-phosphate <=> L-Glutamate + D-Glucosamine phosphate  (cytosol)
   Genes: VAA_RS13030

5. (S)-1-pyrroline-5-carboxylate:NAD+ oxidoreductase, EC 1.5.1.12
   2 H2O + NAD + 1-Pyrroline-5-carboxylate <=> NADH + L-Glutamate + H+  (cytosol)
   Genes: VAA_RS16245

6. L-Glutamate:ammonia ligase (ADP-forming), EC 6.3.1.2
   ATP + NH3 + L-Glutamate => ADP + Phosphate + L-Glutamine + H+  (cytosol)
   Genes: VAA_RS00265

7. L-aspartate:L-glutamine amido-ligase (AMP-forming), EC 6.3.5.4
   H2O + ATP + L-Aspartate + L-Glutamine => PPi + AMP + L-Glutamate + 2 H+ + L-Asparagine  (cytosol)
   Genes: VAA_RS10330

8. L-glutamate 1-carboxy-lyase (4-aminobutanoate-forming), EC 4.1.1.15
   L-Glutamate + H+ => CO2 + GABA  (cytosol)
   Genes: VAA_RS15120 or VAA_RS09345

9. L-Glutamate:NADP+ oxidoreductase (transaminating), EC 1.4.1.13
   NADP + 2 L-Glutamate <=> NADPH + 2-Oxoglutarate + L-Glutamine + H+  (cytosol)
   Genes: VAA_RS04015 and VAA_RS04000 and VAA_RS04005 and VAA_RS04010

10. L-Glutamine amidohydrolase, EC 3.5.1.2, 3.5.1.38, 6.3.5.4
   H2O + L-Glutamine => NH3 + L-Glutamate  (cytosol)
   Genes: VAA_RS13180

11. 2-(Nomega-L-arginino)succinate arginine-lyase (fumarate-forming), EC 4.3.2.1
   L-Argininosuccinate <=> L-Arginine + Fumarate  (cytosol)
   Genes: VAA_RS02675

12. L-Aspartate ammonia-lyase, EC 3.5.1.38, 4.3.1.1
   L-Aspartate <=> NH3 + Fumarate  (cytosol)
   Genes: VAA_RS02420

13. L-Alanine:glyoxylate aminotransferase, EC 2.6.1.44
   L-Alanine + Glyoxalate <=> Pyruvate + Glycine  (cytosol)
   Genes: VAA_RS13615

14. L-Alanine:NAD+ oxidoreductase (deaminating), EC 1.4.1.1
   H2O + NAD + L-Alanine <=> NADH + NH3 + Pyruvate + H+  (cytosol)
   Genes: VAA_RS09625